# Biosynthesis of cofactors - Frankia casuarinae (part 2 of 2)
KEGG pathway fra01240
Organism: Frankia casuarinae (Prokaryotes > Bacteria > Actinomycetota > Frankia)
Derived from the reference map by orthology, which does not show that the pathway is active here.

## Heme biosynthesis, bacteria, glutamyl-tRNA => coproporphyrin III => heme (module M00926, partly present)
9) Fe-coproporphyrin III => Heme. Reaction R11522. No gene is listed for this step.

## Thiamine biosynthesis, prokaryotes, AIR (+ DXP/tyrosine) => TMP/TPP (module M00127, partly present)
1) Sulfur-carrier protein => Adenylyl-[sulfur-carrier protein]. Reaction R07459. No gene is listed for this step.
2) Adenylyl-[sulfur-carrier protein] => Thiocarboxy-[sulfur-carrier protein]. Reaction R07461. No gene is listed for this step.
3) New starting compound: L-Tyrosine => Iminoglycine. L-Tyrosine + S-Adenosyl-L-methionine + Reduced acceptor <=> Iminoglycine + 4-Cresol + 5'-Deoxyadenosine + L-Methionine + Acceptor (R10246, EC 4.1.99.19). Catalysed by 2-iminoacetate synthase: Francci3_3075.
4) 1-Deoxy-D-xylulose 5-phosphate + Iminoglycine + Thiocarboxy-[sulfur-carrier protein] => 2-[(2R,5Z)-2-Carboxy-4-methylthiazol-5(2H)-ylidene]ethyl phosphate. 1-Deoxy-D-xylulose 5-phosphate + Iminoglycine + Thiocarboxy-[sulfur-carrier protein] <=> 2-[(2R,5Z)-2-Carboxy-4-methylthiazol-5(2H)-ylidene]ethyl phosphate + Sulfur-carrier protein + 2 H2O (R10247, EC 2.8.1.10). Catalysed by thiazole synthase: Francci3_3076.
5) 2-[(2R,5Z)-2-Carboxy-4-methylthiazol-5(2H)-ylidene]ethyl phosphate => 2-(2-Carboxy-4-methylthiazol-5-yl)ethyl phosphate. Reaction R09977. No gene is listed for this step.
6) New starting compound: Aminoimidazole ribotide => 4-Amino-2-methyl-5-(phosphooxymethyl)pyrimidine. Aminoimidazole ribotide + S-Adenosyl-L-methionine <=> 4-Amino-2-methyl-5-(phosphooxymethyl)pyrimidine + 5'-Deoxyadenosine + L-Methionine + Formate + CO (R03472, EC 4.1.99.17). Catalysed by phosphomethylpyrimidine synthase: Francci3_0383.
7) 4-Amino-2-methyl-5-(phosphooxymethyl)pyrimidine => 4-Amino-5-hydroxymethyl-2-methylpyrimidine diphosphate. ATP + 4-Amino-2-methyl-5-(phosphooxymethyl)pyrimidine <=> ADP + 4-Amino-5-hydroxymethyl-2-methylpyrimidine diphosphate (R04509, EC 2.7.4.7). Catalysed by hydroxymethylpyrimidine/phosphomethylpyrimidine kinase: Francci3_3612.
8) 4-Amino-5-hydroxymethyl-2-methylpyrimidine diphosphate + 2-(2-Carboxy-4-methylthiazol-5-yl)ethyl phosphate => Thiamin monophosphate. 4-Amino-5-hydroxymethyl-2-methylpyrimidine diphosphate + 2-(2-Carboxy-4-methylthiazol-5-yl)ethyl phosphate <=> Thiamin monophosphate + Diphosphate + CO2 (R10712, EC 2.5.1.3). Catalysed by thiamine-phosphate pyrophosphorylase: Francci3_3070.
9) Thiamin monophosphate => Thiamin diphosphate. ATP + Thiamin monophosphate <=> ADP + Thiamin diphosphate (R00617, EC 2.7.4.16). Catalysed by thiamine-monophosphate kinase: Francci3_3747.

## De novo pyrimidine biosynthesis, glutamine (+ PRPP) => UMP (module M00051, partly present)
1) L-Glutamine => Carbamoyl phosphate. 2 ATP + L-Glutamine + HCO3- + H2O <=> 2 ADP + Orthophosphate + L-Glutamate + Carbamoyl phosphate (R00575, EC 6.3.5.5). Catalysed by carbamoyl-phosphate synthase large subunit: Francci3_3198; carbamoyl-phosphate synthase small subunit: Francci3_3199.
2) Carbamoyl phosphate => N-Carbamoyl-L-aspartate. Carbamoyl phosphate + L-Aspartate <=> Orthophosphate + N-Carbamoyl-L-aspartate (R01397, EC 2.1.3.2). Catalysed by aspartate carbamoyltransferase catalytic subunit: Francci3_3202.
3) N-Carbamoyl-L-aspartate => (S)-Dihydroorotate. (S)-Dihydroorotate + H2O <=> N-Carbamoyl-L-aspartate (R01993, EC 3.5.2.3). Catalysed by dihydroorotase: Francci3_3201.
4) (S)-Dihydroorotate => Orotate. (S)-Dihydroorotate + Fumarate <=> Orotate + Succinate (R01867, EC 1.3.98.1). Catalysed by dihydroorotate dehydrogenase (fumarate): Francci3_1185.
5) Orotate + 5-Phospho-alpha-D-ribose 1-diphosphate => Orotidine 5'-phosphate. Orotidine 5'-phosphate + Diphosphate <=> Orotate + 5-Phospho-alpha-D-ribose 1-diphosphate (R01870, EC 2.4.2.10). Catalysed by orotate phosphoribosyltransferase: Francci3_0559.
6) Orotidine 5'-phosphate => UMP. Orotidine 5'-phosphate <=> UMP + CO2 (R00965, EC 4.1.1.23). Catalysed by orotidine-5'-phosphate decarboxylase: Francci3_3197.

## Molybdenum cofactor biosynthesis, GTP => molybdenum cofactor (module M00880, partly present)
1) GTP => (8S)-3',8-Cyclo-7,8-dihydroguanosine 5'-triphosphate. GTP + S-Adenosyl-L-methionine + Reduced acceptor <=> (8S)-3',8-Cyclo-7,8-dihydroguanosine 5'-triphosphate + 5'-Deoxyadenosine + L-Methionine + Acceptor (R09394, EC 4.1.99.22). Catalysed by GTP 3',8-cyclase: Francci3_3491.
2) (8S)-3',8-Cyclo-7,8-dihydroguanosine 5'-triphosphate => Precursor Z. (8S)-3',8-Cyclo-7,8-dihydroguanosine 5'-triphosphate + H2O <=> Precursor Z + Diphosphate (R11372, EC 4.6.1.17). Catalysed by cyclic pyranopterin monophosphate synthase: Francci3_4038.
3) Precursor Z => Molybdopterin. Precursor Z + 2 Thiocarboxy-[sulfur-carrier protein] <=> Molybdopterin + 2 Sulfur-carrier protein (R09395, EC 2.8.1.12). Catalysed by molybdopterin synthase catalytic subunit: Francci3_3785.
4) Molybdopterin => Adenylated molybdopterin. Reaction R09726. No gene is listed for this step.
5) Adenylated molybdopterin => Molybdoenzyme molybdenum cofactor. Adenylated molybdopterin + Molybdate <=> Molybdoenzyme molybdenum cofactor + AMP + H2O (R09735, EC 2.10.1.1). Catalysed by molybdopterin molybdotransferase: Francci3_4039.

## C1-unit interconversion, prokaryotes (module M00140, partly present)
1) Tetrahydrofolate => 5,10-Methylenetetrahydrofolate. 5,10-Methylenetetrahydrofolate + Glycine + H2O <=> Tetrahydrofolate + L-Serine (R00945, EC 2.1.2.1). Catalysed by glycine hydroxymethyltransferase: Francci3_0624, Francci3_3717.
2) 5,10-Methylenetetrahydrofolate <=> 5,10-Methenyltetrahydrofolate. 5,10-Methylenetetrahydrofolate + NADP+ <=> 5,10-Methenyltetrahydrofolate + NADPH (R01220, EC 1.5.1.5). Catalysed by methylenetetrahydrofolate dehydrogenase (NADP+) / methenyltetrahydrofolate cyclohydrolase: Francci3_1492, Francci3_2667.
3) 5,10-Methenyltetrahydrofolate <=> 10-Formyltetrahydrofolate. 5,10-Methenyltetrahydrofolate + H2O <=> 10-Formyltetrahydrofolate + H+ (R01655, EC 3.5.4.9). Catalysed by methylenetetrahydrofolate dehydrogenase (NADP+) / methenyltetrahydrofolate cyclohydrolase: Francci3_1492, Francci3_2667.
4) 10-Formyltetrahydrofolate => Tetrahydrofolate. Reaction R00943. No gene is listed for this step.

## Further reactions
Cobalt-sirohydrochlorin => Cobalt-factor III. Cobalt-sirohydrochlorin + S-Adenosyl-L-methionine <=> Cobalt-factor III + S-Adenosyl-L-homocysteine (R05808, EC 2.1.1.151). Catalysed by precorrin-2 C20-methyltransferase / precorrin-3B C17-methyltransferase: Francci3_1521.
Cobalt-precorrin 4 => Cobalt-precorrin 5A. Cobalt-precorrin 4 + S-Adenosyl-L-methionine <=> Cobalt-precorrin 5A + S-Adenosyl-L-homocysteine (R05810, EC 2.1.1.271). Catalysed by precorrin-4/cobalt-precorrin-4 C11-methyltransferase: Francci3_1523.
Cobalt-precorrin 5A => Cobalt-precorrin 5B. Cobalt-precorrin 5A + H2O <=> Cobalt-precorrin 5B + Acetaldehyde (R07772, EC 3.7.1.12). Catalysed by cobalt-precorrin 5A hydrolase: Francci3_2296.
Cobalt-precorrin 6 => Cobalt-dihydro-precorrin 6. Cobalt-precorrin 6 + NADH + H+ <=> Cobalt-dihydro-precorrin 6 + NAD+ (R05812, EC 1.3.1.106). Catalysed by precorrin-6A/cobalt-precorrin-6A reductase: Francci3_1522.
Cobalt-dihydro-precorrin 6 => Cobalt-precorrin 7. Cobalt-dihydro-precorrin 6 + S-Adenosyl-L-methionine <=> Cobalt-precorrin 7 + S-Adenosyl-L-homocysteine + CO2 (R07774, EC 2.1.1.196). Catalysed by precorrin-6B C5,15-methyltransferase / cobalt-precorrin-6B C5,C15-methyltransferase: Francci3_2980.
Cobalt-precorrin 7 => Cobalt-precorrin 8. Cobalt-precorrin 7 + S-Adenosyl-L-methionine <=> Cobalt-precorrin 8 + S-Adenosyl-L-homocysteine (R07775, EC 2.1.1.289). Catalysed by precorrin-6B C5,15-methyltransferase / cobalt-precorrin-6B C5,C15-methyltransferase: Francci3_2980.
Cobalt-precorrin 8 <=> Cobyrinate (R05814, EC 5.4.99.60). Catalysed by precorrin-8X/cobalt-precorrin-8 methylmutase: Francci3_1520.
Cobyrinate => Cob(II)yrinate a,c diamide. Cobyrinate + 2 L-Glutamine + 2 ATP + 2 H2O <=> Cob(II)yrinate a,c diamide + 2 L-Glutamate + 2 ADP + 2 Orthophosphate (R05815, EC 6.3.5.11). Catalysed by cobyrinic acid a,c-diamide synthase: Francci3_2297.
Malonyl-[acp] methyl ester => 3-Ketoglutaryl-[acp] methyl ester. Malonyl-[acp] methyl ester + Malonyl-[acyl-carrier protein] <=> 3-Ketoglutaryl-[acp] methyl ester + CO2 + Acyl-carrier protein (R10115, EC 2.3.1.179). Catalysed by 3-oxoacyl-[acyl-carrier-protein] synthase II: Francci3_1934, Francci3_2596, Francci3_3484.
3-Ketoglutaryl-[acp] methyl ester => 3-Hydroxyglutaryl-[acp] methyl ester. 3-Ketoglutaryl-[acp] methyl ester + NADPH + H+ <=> 3-Hydroxyglutaryl-[acp] methyl ester + NADP+ (R10116, EC 1.1.1.100). Catalysed by 3-oxoacyl-[acyl-carrier protein] reductase: Francci3_2119, Francci3_2849.
Glutaryl-[acp] methyl ester => 3-Ketopimeloyl-[acp] methyl ester. Glutaryl-[acp] methyl ester + Malonyl-[acyl-carrier protein] <=> 3-Ketopimeloyl-[acp] methyl ester + CO2 + Acyl-carrier protein (R10119, EC 2.3.1.179). Catalysed by 3-oxoacyl-[acyl-carrier-protein] synthase II: Francci3_1934, Francci3_2596, Francci3_3484.
3-Ketopimeloyl-[acp] methyl ester => 3-Hydroxypimeloyl-[acp] methyl ester. 3-Ketopimeloyl-[acp] methyl ester + NADPH + H+ <=> 3-Hydroxypimeloyl-[acp] methyl ester + NADP+ (R10120, EC 1.1.1.100). Catalysed by 3-oxoacyl-[acyl-carrier protein] reductase: Francci3_2119, Francci3_2849.
Demethylmenaquinol => Menaquinol. Demethylmenaquinol + S-Adenosyl-L-methionine <=> Menaquinol + S-Adenosyl-L-homocysteine (R09736, EC 2.1.1.163). Catalysed by demethylmenaquinone methyltransferase / 2-methoxy-6-polyprenyl-1,4-benzoquinol methylase: Francci3_0535.
4-Hydroxybenzoate + all-trans-Polyprenyl diphosphate => 4-Hydroxy-3-polyprenylbenzoate. all-trans-Polyprenyl diphosphate + 4-Hydroxybenzoate <=> 4-Hydroxy-3-polyprenylbenzoate + Diphosphate (R05000, EC 2.5.1.39). Catalysed by 4-hydroxybenzoate polyprenyltransferase: Francci3_0516.
4-Hydroxy-3-polyprenylbenzoate => 2-Polyprenylphenol. 2-Polyprenylphenol + CO2 <=> 4-Hydroxy-3-polyprenylbenzoate (R04985, EC 4.1.1.98). Catalysed by 4-hydroxy-3-polyprenylbenzoate decarboxylase: Francci3_0515; flavin prenyltransferase: Francci3_0517.
2-Methoxy-6-all-trans-polyprenyl-1,4-benzoquinol => 5-Methoxy-2-methyl-3-(all-trans-polyprenyl)benzene-1,4-diol. S-Adenosyl-L-methionine + 2-Methoxy-6-all-trans-polyprenyl-1,4-benzoquinol <=> S-Adenosyl-L-homocysteine + 5-Methoxy-2-methyl-3-(all-trans-polyprenyl)benzene-1,4-diol (R09737, EC 2.1.1.201). Catalysed by demethylmenaquinone methyltransferase / 2-methoxy-6-polyprenyl-1,4-benzoquinol methylase: Francci3_0535.
Glycine => Iminoglycine. Glycine + Oxygen <=> Iminoglycine + Hydrogen peroxide (R07463, EC 1.4.3.19). Catalysed by glycine oxidase: Francci3_3371.
D-Fructose 6-phosphate => D-Mannose 6-phosphate. D-Mannose 6-phosphate <=> D-Fructose 6-phosphate (R00772, EC 5.3.1.8). Catalysed by mannose-6-phosphate isomerase: Francci3_0748.
D-Mannose 1-phosphate => GDP-mannose. GTP + D-Mannose 1-phosphate <=> Diphosphate + GDP-mannose (R00885, EC 2.7.7.13). Catalysed by mannose-1-phosphate guanylyltransferase: Francci3_0737.
7,8-Dihydroneopterin => 6-(Hydroxymethyl)-7,8-dihydropterin. 7,8-Dihydroneopterin <=> Glycolaldehyde + 6-(Hydroxymethyl)-7,8-dihydropterin (R03504, EC 4.1.2.25). Catalysed by 7,8-dihydroneopterin aldolase/epimerase/oxygenase: Francci3_4406.
6-(Hydroxymethyl)-7,8-dihydropterin => Dihydropteroate. 6-(Hydroxymethyl)-7,8-dihydropterin + 4-Aminobenzoate <=> Dihydropteroate + H2O (R03066, EC 2.5.1.15). Catalysed by dihydropteroate synthase: Francci3_3839, Francci3_4407.
6-Hydroxymethyl-7,8-dihydropterin diphosphate => Dihydropteroate. 6-Hydroxymethyl-7,8-dihydropterin diphosphate + 4-Aminobenzoate <=> Diphosphate + Dihydropteroate (R03067, EC 2.5.1.15). Catalysed by dihydropteroate synthase: Francci3_3839, Francci3_4407.
Dihydropteroate => Dihydrofolate. ATP + Dihydropteroate + L-Glutamate <=> ADP + Orthophosphate + Dihydrofolate (R02237, EC 6.3.2.12, 6.3.2.17). Catalysed by dihydrofolate synthase / folylpolyglutamate synthase: Francci3_1208, Francci3_1209.
D-Glucose 1-phosphate => UDP-glucose. UTP + D-Glucose 1-phosphate <=> Diphosphate + UDP-glucose (R00289, EC 2.7.7.9). Catalysed by UTP--glucose-1-phosphate uridylyltransferase: Francci3_4040.
UDP-glucose => UDP-glucuronate. UDP-glucose + H2O + 2 NAD+ <=> UDP-glucuronate + 2 NADH + 2 H+ (R00286, EC 1.1.1.22). Catalysed by UDPglucose 6-dehydrogenase: Francci3_0709, Francci3_3549.
2-Oxo-3-hydroxy-4-phosphobutanoate <=> O-Phospho-4-hydroxy-L-threonine. O-Phospho-4-hydroxy-L-threonine + 2-Oxoglutarate <=> 2-Oxo-3-hydroxy-4-phosphobutanoate + L-Glutamate (R05085, EC 2.6.1.52). Catalysed by phosphoserine aminotransferase: Francci3_0082.
Pyridoxine phosphate => Pyridoxal phosphate. Pyridoxine phosphate + Oxygen <=> Hydrogen peroxide + Pyridoxal phosphate (R00278, EC 1.4.3.5). Catalysed by pyridoxamine 5'-phosphate oxidase: Francci3_0079.
(2S)-2-Phospholactate => (2S)-Lactyl-2-diphospho-5'-guanosine. (2S)-2-Phospholactate + GTP <=> (2S)-Lactyl-2-diphospho-5'-guanosine + Diphosphate (R09397, EC 2.7.7.68). Catalysed by 2-phospho-L-lactate/phosphoenolpyruvate guanylyltransferase: Francci3_3616.
(2S)-Lactyl-2-diphospho-5'-guanosine + 7,8-Didemethyl-8-hydroxy-5-deazariboflavin => Coenzyme F420-0. 7,8-Didemethyl-8-hydroxy-5-deazariboflavin + (2S)-Lactyl-2-diphospho-5'-guanosine <=> Coenzyme F420-0 + GMP (R09398, EC 2.7.8.28). Catalysed by LPPG:FO 2-phospho-L-lactate transferase: Francci3_0742.
8-Amino-7-(carboxyamino)nonanoate => Dethiobiotin. 8-Amino-7-(carboxyamino)nonanoate + ATP <=> Dethiobiotin + ADP + Orthophosphate (R12934, EC 6.3.3.3). Catalysed by dethiobiotin synthetase: Francci3_3762.
12,18-Didecarboxysiroheme <=> Fe-coproporphyrin III (R12001). Catalysed by Fe-coproporphyrin III synthase: Francci3_1814.
L-Glutamate => gamma-L-Glutamyl-L-cysteine. ATP + L-Glutamate + L-Cysteine <=> ADP + Orthophosphate + gamma-L-Glutamyl-L-cysteine (R00894, EC 6.3.2.2). Catalysed by glutamate---cysteine ligase: Francci3_4511.
D-Ribose 5-phosphate + D-Glyceraldehyde 3-phosphate + L-Glutamine => Pyridoxal phosphate. D-Ribose 5-phosphate + D-Glyceraldehyde 3-phosphate + L-Glutamine <=> Pyridoxal phosphate + L-Glutamate + 3 H2O + Orthophosphate (R10089, EC 4.3.3.6). Catalysed by pyridoxal 5'-phosphate synthase pdxS subunit: Francci3_1366; pyridoxal 5'-phosphate synthase pdxT subunit: Francci3_1367.
7,8-Dihydroneopterin 3'-triphosphate => 7,8-Dihydroneopterin. 7,8-Dihydroneopterin 3'-triphosphate + 3 H2O <=> 7,8-Dihydroneopterin + 3 Orthophosphate (R04620, EC 3.1.3.1). Catalysed by alkaline phosphatase D: Francci3_1011, Francci3_3820.
7,8-Dihydroneopterin 3'-triphosphate => Dihydroneopterin phosphate. 7,8-Dihydroneopterin 3'-triphosphate + H2O <=> Dihydroneopterin phosphate + Diphosphate (R04638, EC 3.6.1.67). Catalysed by dihydroneopterin triphosphate diphosphatase: Francci3_2342.
Chorismate => 4-Amino-4-deoxychorismate. Chorismate + L-Glutamine <=> 4-Amino-4-deoxychorismate + L-Glutamate (R01716, EC 2.6.1.85). Catalysed by para-aminobenzoate synthetase component II: Francci3_4437; para-aminobenzoate synthetase component I: Francci3_1358.
Phylloquinone => Phylloquinol. Phylloquinone + NADH + H+ <=> Phylloquinol + NAD+ (R03816, EC 1.6.5.2). Catalysed by NAD(P)H dehydrogenase (quinone): Francci3_2561.
Heme => Heme O. Heme + H2O + trans,trans-Farnesyl diphosphate <=> Heme O + Diphosphate (R07411, EC 2.5.1.141). Catalysed by heme o synthase: Francci3_1649.
Heme O => Heme A. Heme O + H2O + 2 Acceptor <=> Heme A + 2 Reduced acceptor (R07412, EC 1.17.99.9). Catalysed by heme a synthase: Francci3_1653.
GTP => 7,8-Dihydroneopterin 3'-triphosphate. GTP + H2O <=> 7,8-Dihydroneopterin 3'-triphosphate + Formate (R00424, EC 3.5.4.16). Catalysed by GTP cyclohydrolase IA: Francci3_1748, Francci3_4315.
7,8-Dihydroneopterin 3'-triphosphate => 6-Pyruvoyltetrahydropterin. 7,8-Dihydroneopterin 3'-triphosphate <=> 6-Pyruvoyltetrahydropterin + Triphosphate (R04286, EC 4.2.3.12). Catalysed by 6-pyruvoyltetrahydropterin/6-carboxytetrahydropterin synthase: Francci3_1755, Francci3_3381.
4-Methyl-5-(2-phosphooxyethyl)thiazole + 4-Amino-5-hydroxymethyl-2-methylpyrimidine diphosphate => Thiamin monophosphate. 4-Amino-5-hydroxymethyl-2-methylpyrimidine diphosphate + 4-Methyl-5-(2-phosphooxyethyl)thiazole <=> Diphosphate + Thiamin monophosphate (R03223, EC 2.5.1.3). Catalysed by thiamine-phosphate pyrophosphorylase: Francci3_3070.
Menaquinone => Menaquinol. Menaquinone + H+ + NADH <=> Menaquinol + NAD+ (R02964, EC 1.6.5.2). Catalysed by NAD(P)H dehydrogenase (quinone): Francci3_2561.
NAD+ => NADP+. ATP + NAD+ <=> ADP + NADP+ (R00104, EC 2.7.1.23). Catalysed by NAD+ kinase: Francci3_3159.
Tetrahydrofolate <=> THF-L-glutamate. ATP + Tetrahydrofolate + L-Glutamate <=> ADP + Orthophosphate + THF-L-glutamate (R00942, EC 6.3.2.17). Catalysed by dihydrofolate synthase / folylpolyglutamate synthase: Francci3_1208, Francci3_1209.
4-Amino-5-hydroxymethyl-2-methylpyrimidine => 4-Amino-2-methyl-5-(phosphooxymethyl)pyrimidine. ATP + 4-Amino-5-hydroxymethyl-2-methylpyrimidine <=> ADP + 4-Amino-2-methyl-5-(phosphooxymethyl)pyrimidine (R03471, EC 2.7.1.49). Catalysed by hydroxymethylpyrimidine/phosphomethylpyrimidine kinase: Francci3_3612.
Enzyme N6-(dihydrolipoyl)lysine <=> Enzyme N6-(lipoyl)lysine. Enzyme N6-(dihydrolipoyl)lysine + NAD+ <=> Enzyme N6-(lipoyl)lysine + NADH + H+ (R07618, EC 1.8.1.4). Catalysed by dihydrolipoyl dehydrogenase: Francci3_3134.
L-Methionine => S-Adenosyl-L-methionine. Orthophosphate + Diphosphate + S-Adenosyl-L-methionine <=> ATP + L-Methionine + H2O (R00177, EC 2.5.1.6). Catalysed by S-adenosylmethionine synthetase: Francci3_2993, Francci3_3192.
Nicotinamide => Nicotinate. Nicotinamide + H2O <=> Nicotinate + Ammonia (R01268, EC 3.5.1.19). Catalysed by nicotinamidase/pyrazinamidase: Francci3_1355.
Nicotinate => Nicotinate D-ribonucleotide. Nicotinate D-ribonucleotide + Diphosphate + ADP + Orthophosphate <=> Nicotinate + 5-Phospho-alpha-D-ribose 1-diphosphate + ATP + H2O + H+ (R01724, EC 6.3.4.21). Catalysed by nicotinate phosphoribosyltransferase: Francci3_0860.
Cob(I)alamin => Cobamide coenzyme. ATP + Cob(I)alamin <=> Triphosphate + Cobamide coenzyme (R01492, EC 2.5.1.17). Catalysed by cob(I)alamin adenosyltransferase: Francci3_3704; cob(I)alamin adenosyltransferase: Francci3_2298.
L-Cysteine => [Enzyme]-S-sulfanylcysteine. [Enzyme]-cysteine + L-Cysteine <=> [Enzyme]-S-sulfanylcysteine + L-Alanine (R07460, EC 2.8.1.7). Catalysed by cysteine desulfurase: Francci3_3118, Francci3_3650, Francci3_4475.
Reduced FMN => Dimethylbenzimidazole. Reduced FMN + Oxygen <=> Dimethylbenzimidazole + D-Erythrose 4-phosphate + H2O (R09083, EC 1.13.11.79). Catalysed by 5,6-dimethylbenzimidazole synthase: Francci3_2878.
THF-polyglutamate <=> THF-polyglutamate. ATP + THF-polyglutamate(n) + L-Glutamate <=> ADP + Orthophosphate + THF-polyglutamate(n+1) (R04241, EC 6.3.2.17). Catalysed by dihydrofolate synthase / folylpolyglutamate synthase: Francci3_1208, Francci3_1209.

## Other genes on the map
Francci3_4405: 2-amino-4-hydroxy-6-hydroxymethyldihydropteridine pyrophosphokinase [K00950; EC 2.7.6.3]

## Modules complete in this genome
Adenine ribonucleotide biosynthesis, IMP => ADP,ATP (M00049)
Pyrimidine ribonucleotide biosynthesis, UMP => UDP/UTP,CDP/CTP (M00052)
NAD biosynthesis, aspartate => quinolinate => NAD (M00115)
Pantothenate biosynthesis, valine/L-aspartate => pantothenate (M00119)
Coenzyme A biosynthesis, pantothenate => CoA (M00120)
Cobalamin biosynthesis, cobyrinate a,c-diamide => cobalamin (M00122)
Biotin biosynthesis, pimeloyl-ACP/CoA => biotin (M00123)
Lipoic acid biosynthesis, plants and bacteria, octanoyl-ACP => dihydrolipoyl-E2/H (M00881)
Pyridoxal phosphate biosynthesis, R5P + glyceraldehyde-3P + glutamine => pyridoxal-P (M00916)
Menaquinone biosynthesis, futalosine pathway (M00930)
